De Novo Triacylglycerol Biosynthesis TG(24:1(15Z)/18:1(9Z)/22:5(4Z,7Z,10Z,13Z,16Z)) (SMP0023913, PW024788)

Organism: Homo sapiens
Category: Metabolic

Reactions and transport
1. NADH + Dihydroxyacetone phosphate + Hydrogen Ion => NAD + Glycerol 3-phosphate; enzyme: Glycerol-3-phosphate dehydrogenase [NAD(+)], cytoplasmic (GPD1)
2. Nervonoyl-CoA + Glycerol 3-phosphate => Coenzyme A + LPA(24:1(15Z)/0:0); enzyme: Glycerol-3-phosphate acyltransferase 1, mitochondrial (GPAM)
3. Oleoyl-CoA + LPA(24:1(15Z)/0:0) => Coenzyme A + PA(24:1(15Z)/18:1(9Z)); enzyme: 1-acyl-sn-glycerol-3-phosphate acyltransferase alpha (AGPAT1)
4. Water + PA(24:1(15Z)/18:1(9Z)) => Phosphate + DG(24:1(15Z)/18:1(9Z)/0:0); enzyme: Phosphatidate phosphatase LPIN1 (LPIN1)
5. Osbondoyl-CoA + DG(24:1(15Z)/18:1(9Z)/0:0) => Coenzyme A + TG(24:1(15Z)/18:1(9Z)/22:5(4Z,7Z,10Z,13Z,16Z)); enzyme: Diacylglycerol O-acyltransferase 1 (DGAT1)

Linked pathways
Glycolysis via Dihydroxyacetone phosphate

Proteins
Glycerol-3-phosphate acyltransferase 1, mitochondrial (GPAM, Q9HCL2); Glycerol-3-phosphate dehydrogenase [NAD(+)], cytoplasmic (GPD1, P21695); 1-acyl-sn-glycerol-3-phosphate acyltransferase alpha (AGPAT1, Q99943); Diacylglycerol O-acyltransferase 1 (DGAT1, O75907); Phosphatidate phosphatase LPIN1 (LPIN1, Q14693)

Metabolites
Coenzyme A; DG(24:1(15Z)/18:1(9Z)/0:0); Dihydroxyacetone phosphate; Glycerol 3-phosphate; Hydrogen Ion; LPA(24:1(15Z)/0:0); NAD; NADH; Nervonoyl-CoA; Oleoyl-CoA; Osbondoyl-CoA; PA(24:1(15Z)/18:1(9Z)); Phosphate; TG(24:1(15Z)/18:1(9Z)/22:5(4Z,7Z,10Z,13Z,16Z)); Water

Description
A triglyceride (TG, triacylglycerol, TAG, or triacylglyceride) is an ester derived from glycerol and three fatty acids. Triglycerides are the main constituents of body fat in humans and other animals, as well as vegetable fat. They are also present in the blood to enable the bidirectional transference of adipose fat and blood glucose from the liver, and are a major component of human skin oils. (Wikipedia) De novo biosynthesis of triglycerides is also known as the phosphatidic acid pathway, and it is mainly associated with the liver and adipose tissue. All membrane-localized enzymes are coloured dark green in the image. First, dihydroxyacetone phosphate (or glycerone phosphate) from glycolysis is used by the cytosolic enzyme glycerol-3-phosphate dehydrogenase [NAD(+)] to synthesize sn-glycerol 3-phosphate. Second, the mitochondrial outer membrane enzyme glycerol-3-phosphate acyltransferase esterifies an acyl-group to the sn-1 position of sn-glycerol 3-phosphate to form 1-acyl-sn-glycerol 3-phosphate (lysophosphatidic acid or LPA). The next three steps are localized to the endoplasmic reticulum membrane. The enzyme 1-acyl-sn-glycerol-3-phosphate acyltransferase converts LPA into phosphatidic acid (1,2-diacyl-sn-glycerol 3-phosphate) by esterifying an acyl-group to the sn-2 position of the glycerol backbone. Next, magnesium-dependent phosphatidate phosphatase catalyzes the conversion of phosphatidic acid into diacylglycerol. Last, the enzyme diacylglycerol O-acyltransferase synthesizes triacylglycerol from diacylglycerol and a fatty acyl-CoA.

References
PMID 18238778, PMID 21873652, PMID 16214399, PMID 8944226, PMID 24549054, PMID 7772607, PMID 14702039, PMID 17974005